FNED7-bin-9 (celawson87/reverseEcology): beta-Alanine metabolism
Organism: an organism or community that the file does not name
5 reactions and 7 genes.
The model file names no subsystems; reactions are grouped by the subsystem or pathway that their identifiers have in BiGG, VMH, KEGG or MetaCyc, so a group may be only a fragment of its pathway.

- NAD + CoA + 3-Oxopropanoate <=> NADH + CO2 + Acetyl-CoA in the cytosol. 3 Oxopropanoate NAD oxidoreductase decarboxylating CoA acetylating (EC 1.2.1.18, 1.2.1.27), encoded by FNED7-bin-9_CDS_1825.
- 3-Hydroxypropanoyl-CoA <=> H2O + Acrylyl-CoA in the cytosol. 3-Hydroxypropionyl-CoA hydro-lyase (EC 4.2.1.116, 4.2.1.17), encoded by FNED7-bin-9_CDS_1456 or FNED7-bin-9_CDS_2276.
- beta-Alanyl-CoA <=> NH3 + Acrylyl-CoA in the cytosol. beta alanyl CoA ammonia lyase acryloyl CoA forming (EC 4.3.1.6), encoded by FNED7-bin-9_CDS_2220.
- NADH + 2 H+ + beta-Alanine <=> H2O + NAD + 3-Aminopropanal in the cytosol. 3 aminopropanal NAD oxidoreductase (EC 1.2.1.-, 1.2.1.19, 1.2.1.3), encoded by FNED7-bin-9_CDS_1820 or FNED7-bin-9_CDS_1929.
- ATP + beta-Alanine + Pantoate => PPi + AMP + 2 H+ + PAN in the cytosol. Pantoate beta alanine ligase AMP forming (EC 6.3.2.1), encoded by FNED7-bin-9_CDS_1694.

Genes: FNED7-bin-9_CDS_1825, FNED7-bin-9_CDS_1456, FNED7-bin-9_CDS_2276, FNED7-bin-9_CDS_2220, FNED7-bin-9_CDS_1820, FNED7-bin-9_CDS_1929, FNED7-bin-9_CDS_1694